Pentose and glucuronate interconversions in Lactiplantibacillus plantarum WCFS1
Subsystem of model_Lplantarum (BioSystemsUM/merlinv4_paper), a genome-scale metabolic model of Lactiplantibacillus plantarum WCFS1. It holds 12 reactions and 11 genes.

1. UTP + D-Glucose 1-phosphate <=> Diphosphate + UDP-glucose, EC 2.7.7.64, 2.7.7.9
   D-Glucose 1-phosphate + UTP <=> Diphosphate + UDP-glucose  (inside)
   Genes: lp_0757
   KEGG R00289

2. ATP + D-Ribulose <=> ADP + D-Ribulose 5-phosphate, EC 2.7.1.16, 2.7.1.47
   ATP + D-Ribulose <=> ADP + D-Ribulose 5-phosphate  (inside)
   Genes: lp_3556
   KEGG R01526

3. D-Ribitol 5-phosphate + NADP+ <=> D-Ribulose 5-phosphate + NADPH + H+, EC 1.1.1.137, 1.1.1.405
   D-Ribitol 5-phosphate + NADP+ <=> H+ + NADPH + D-Ribulose 5-phosphate  (inside)
   Genes: lp_1817
   KEGG R01525

4. D-Ribulose 5-phosphate <=> D-Xylulose 5-phosphate, EC 5.1.3.1
   D-Ribulose 5-phosphate <=> D-Xylulose 5-phosphate  (inside)
   Genes: lp_1621
   KEGG R01529

5. L-Ribulose 5-phosphate <=> D-Xylulose 5-phosphate, EC 5.1.3.4
   L-Ribulose 5-phosphate <=> D-Xylulose 5-phosphate  (inside)
   Genes: lp_3555
   KEGG R05850

6. D-Ribulose 1-phosphate <=> Glycerone phosphate + Glycolaldehyde, EC 4.1.2.17
   D-Ribulose 1-phosphate <=> Glycolaldehyde + Glycerone phosphate  (inside)
   Genes: lp_3603
   KEGG R12696

7. L-Xylulose 1-phosphate <=> Glycerone phosphate + Glycolaldehyde, EC 4.1.2.19
   L-Xylulose 1-phosphate <=> Glycolaldehyde + Glycerone phosphate  (inside)
   Genes: lp_3592
   KEGG R01785

8. ATP + L-Xylulose <=> ADP + L-Xylulose 1-phosphate, EC 2.7.1.5
   L-Xylulose + ATP <=> ADP + L-Xylulose 1-phosphate  (inside)
   Genes: lp_3595
   KEGG R01902

9. CTP + D-Ribitol 5-phosphate <=> Diphosphate + CDP-ribitol, EC 2.7.7.40
   D-Ribitol 5-phosphate + CTP <=> Diphosphate + CDP-ribitol  (inside)
   Genes: lp_1816
   KEGG R02921

10. D-Xylose + NADP+ <=> D-Xylonolactone + NADPH + H+, EC 1.1.1.179
   NADP+ + D-Xylose <=> H+ + NADPH + D-Xylonolactone  (inside)
   Genes: lp_1136
   KEGG R01430

11. L-Arabinose <=> L-Ribulose, EC 5.3.1.4
   L-Arabinose <=> L-Ribulose  (inside)
   Genes: lp_3554
   KEGG R01761

12. ATP + L-Ribulose <=> ADP + L-Ribulose 5-phosphate, EC 2.7.1.16
   ATP + L-Ribulose <=> ADP + L-Ribulose 5-phosphate  (inside)
   Genes: lp_3556
   KEGG R02439

Genes: lp_0757, lp_3556, lp_3603, lp_1817, lp_3555, lp_3595, lp_3592, lp_1816, lp_1621, lp_1136, lp_3554